Biosynthesis of cofactors - Luteimicrobium xylanilyticum
KEGG pathway lxl01240
Organism: Luteimicrobium xylanilyticum (Prokaryotes > Bacteria > Actinomycetota > Luteimicrobium)
Projected from a reference pathway through KEGG orthologs, so not all of it need apply to this organism.
Class: Pathway map

[Heme biosynthesis, bacteria, glutamyl-tRNA => coproporphyrin III => heme (module M00926, complete in this genome)]
1) L-Glutamyl-tRNA(Glu) => (S)-4-Amino-5-oxopentanoate. L-Glutamyl-tRNA(Glu) + NADPH + H+ <=> (S)-4-Amino-5-oxopentanoate + tRNA(Glu) + NADP+ (R04109, EC 1.2.1.70). Catalysed by glutamyl-tRNA reductase: hemA (KDY119_03353).
2) (S)-4-Amino-5-oxopentanoate => 5-Aminolevulinate. 5-Aminolevulinate <=> (S)-4-Amino-5-oxopentanoate (R02272, EC 5.4.3.8). Catalysed by glutamate-1-semialdehyde 2,1-aminomutase: hemL (KDY119_03368).
3) 5-Aminolevulinate => Porphobilinogen. 2 5-Aminolevulinate <=> Porphobilinogen + 2 H2O (R00036, EC 4.2.1.24). Catalysed by porphobilinogen synthase: hemB (KDY119_03367).
4) Porphobilinogen => Hydroxymethylbilane. 4 Porphobilinogen + H2O <=> Hydroxymethylbilane + 4 Ammonia (R00084, EC 2.5.1.61). Catalysed by hydroxymethylbilane synthase: hemC (KDY119_03365).
5) Hydroxymethylbilane => Uroporphyrinogen III. Hydroxymethylbilane <=> Uroporphyrinogen III + H2O (R03165, EC 4.2.1.75). Catalysed by uroporphyrinogen-III synthase: hemD (KDY119_03366).
6) Uroporphyrinogen III => Coproporphyrinogen III. Uroporphyrinogen III <=> Coproporphyrinogen III + 4 CO2 (R03197, EC 4.1.1.37). Catalysed by uroporphyrinogen decarboxylase: hemE (KDY119_03354).
7) Coproporphyrinogen III => Coproporphyrin III. Coproporphyrinogen III + 3 Oxygen <=> Coproporphyrin III + 3 Hydrogen peroxide (R04178, EC 1.3.3.15). Catalysed by protoporphyrinogen/coproporphyrinogen III oxidase: ppoX (KDY119_03355).
8) Coproporphyrin III => Fe-coproporphyrin III. Fe-coproporphyrin III + 2 H+ <=> Coproporphyrin III + Fe2+ (R11329, EC 4.99.1.9). Catalysed by protoporphyrin/coproporphyrin ferrochelatase: KDY119_02679.
9) Fe-coproporphyrin III => Heme. Fe-coproporphyrin III + 2 Hydrogen peroxide <=> Heme + 2 CO2 + 4 H2O (R11522, EC 1.3.98.5). Catalysed by hydrogen peroxide-dependent heme synthase: hemH (KDY119_02678).

[Siroheme biosynthesis, glutamyl-tRNA => siroheme (module M00846, complete in this genome)]
1) L-Glutamyl-tRNA(Glu) => (S)-4-Amino-5-oxopentanoate. Reaction R04109 (hemA), as in step 1 of module M00926.
2) (S)-4-Amino-5-oxopentanoate => 5-Aminolevulinate. Reaction R02272 (hemL), as in step 2 of module M00926.
3) 5-Aminolevulinate => Porphobilinogen. Reaction R00036 (hemB), as in step 3 of module M00926.
4) Porphobilinogen => Hydroxymethylbilane. Reaction R00084 (hemC), as in step 4 of module M00926.
5) Hydroxymethylbilane => Uroporphyrinogen III. Reaction R03165 (hemD), as in step 5 of module M00926.
6) Uroporphyrinogen III => Precorrin 2. 2 S-Adenosyl-L-methionine + Uroporphyrinogen III <=> 2 S-Adenosyl-L-homocysteine + Precorrin 2 (R03194, EC 2.1.1.107). Catalysed by uroporphyrin-III C-methyltransferase / precorrin-2 dehydrogenase / sirohydrochlorin ferrochelatase: cysG (KDY119_00914).
7) Precorrin 2 => Sirohydrochlorin. Precorrin 2 + NAD+ <=> Sirohydrochlorin + NADH + H+ (R03947, EC 1.3.1.76). Catalysed by uroporphyrin-III C-methyltransferase / precorrin-2 dehydrogenase / sirohydrochlorin ferrochelatase: cysG.
8) Sirohydrochlorin => Siroheme. Siroheme + 2 H+ <=> Fe2+ + Sirohydrochlorin (R02864, EC 4.99.1.4). Catalysed by uroporphyrin-III C-methyltransferase / precorrin-2 dehydrogenase / sirohydrochlorin ferrochelatase: cysG.

[Pyrimidine ribonucleotide biosynthesis, UMP => UDP/UTP,CDP/CTP (module M00052, complete in this genome)]
1) UMP <=> UDP. ATP + UMP <=> ADP + UDP (R00158, EC 2.7.4.22). Catalysed by uridylate kinase: pyrH (KDY119_01406).
2) UDP <=> UTP. ATP + UDP <=> ADP + UTP (R00156, EC 2.7.4.6). Catalysed by nucleoside-diphosphate kinase: KDY119_01362.
3) UTP => CTP. ATP + UTP + Ammonia <=> ADP + Orthophosphate + CTP (R00571, EC 6.3.4.2). Catalysed by CTP synthase: pyrG (KDY119_01583). Alternatively: ATP + UTP + L-Glutamine + H2O <=> ADP + Orthophosphate + CTP + L-Glutamate (R00573, EC 6.3.4.2). Catalysed by CTP synthase: pyrG.
4) CTP <=> CDP. ATP + CDP <=> ADP + CTP (R00570, EC 2.7.4.6). Catalysed by nucleoside-diphosphate kinase: KDY119_01362.

[NAD biosynthesis, aspartate => quinolinate => NAD (module M00115, complete in this genome)]
1) L-Aspartate => Iminoaspartate. L-Aspartate + Oxygen <=> Iminoaspartate + Hydrogen peroxide (R00481, EC 1.4.3.16). Catalysed by L-aspartate oxidase: nadB (KDY119_00602).
2) Iminoaspartate => Quinolinate. Quinolinate + 2 H2O + Orthophosphate <=> Iminoaspartate + Glycerone phosphate (R04292, EC 2.5.1.72). Catalysed by quinolinate synthase: nadA (KDY119_02102).
3) Quinolinate => Nicotinate D-ribonucleotide. Nicotinate D-ribonucleotide + Diphosphate + CO2 <=> Quinolinate + 5-Phospho-alpha-D-ribose 1-diphosphate (R03348, EC 2.4.2.19). Catalysed by nicotinate-nucleotide pyrophosphorylase (carboxylating): nadC (KDY119_00603).
4) Nicotinate D-ribonucleotide => Deamino-NAD+. ATP + Nicotinate D-ribonucleotide <=> Diphosphate + Deamino-NAD+ (R03005, EC 2.7.7.18). Catalysed by nicotinate-nucleotide adenylyltransferase: nadD (KDY119_02321).
5) Deamino-NAD+ => NAD+. ATP + Deamino-NAD+ + L-Glutamine + H2O <=> AMP + Diphosphate + NAD+ + L-Glutamate (R00257, EC 6.3.5.1). Catalysed by NAD+ synthase (glutamine-hydrolysing): qns1 (KDY119_02122).

[Pantothenate biosynthesis, valine/L-aspartate => pantothenate (module M00119, complete in this genome)]
1) L-Valine <=> 3-Methyl-2-oxobutanoic acid. L-Valine + 2-Oxoglutarate <=> 3-Methyl-2-oxobutanoic acid + L-Glutamate (R01214, EC 2.6.1.42). Catalysed by branched-chain amino acid aminotransferase: ilvE (KDY119_00298), KDY119_01927, KDY119_02403.
2) 3-Methyl-2-oxobutanoic acid => 2-Dehydropantoate. 5,10-Methylenetetrahydrofolate + 3-Methyl-2-oxobutanoic acid + H2O <=> Tetrahydrofolate + 2-Dehydropantoate (R01226, EC 2.1.2.11). Catalysed by 3-methyl-2-oxobutanoate hydroxymethyltransferase: panB (KDY119_02123).
3) 2-Dehydropantoate => (R)-Pantoate. (R)-Pantoate + NADP+ <=> 2-Dehydropantoate + NADPH + H+ (R02472, EC 1.1.1.169). Catalysed by 2-dehydropantoate 2-reductase: KDY119_03598.
4) New starting compound: L-Aspartate => beta-Alanine. L-Aspartate <=> beta-Alanine + CO2 (R00489, EC 4.1.1.11). Catalysed by aspartate 1-decarboxylase: panD (KDY119_00601).
5) (R)-Pantoate + beta-Alanine => Pantothenate. ATP + (R)-Pantoate + beta-Alanine <=> AMP + Diphosphate + Pantothenate (R02473, EC 6.3.2.1). Catalysed by pantoate--beta-alanine ligase: panC (KDY119_00600).

[Coenzyme A biosynthesis, pantothenate => CoA (module M00120, complete in this genome)]
1) Pantothenate => D-4'-Phosphopantothenate. ATP + Pantothenate <=> ADP + D-4'-Phosphopantothenate (R03018, EC 2.7.1.33). Catalysed by type I pantothenate kinase: coaA (KDY119_00856).
2) D-4'-Phosphopantothenate => (R)-4'-Phosphopantothenoyl-L-cysteine. CTP + D-4'-Phosphopantothenate + L-Cysteine <=> CMP + Diphosphate + (R)-4'-Phosphopantothenoyl-L-cysteine (R04231, EC 6.3.2.5). Catalysed by phosphopantothenoylcysteine decarboxylase / phosphopantothenate---cysteine ligase: KDY119_01847.
3) (R)-4'-Phosphopantothenoyl-L-cysteine => Pantetheine 4'-phosphate. (R)-4'-Phosphopantothenoyl-L-cysteine <=> Pantetheine 4'-phosphate + CO2 (R03269, EC 4.1.1.36). Catalysed by phosphopantothenoylcysteine decarboxylase / phosphopantothenate---cysteine ligase: KDY119_01847.
4) Pantetheine 4'-phosphate => Dephospho-CoA. ATP + Pantetheine 4'-phosphate <=> Diphosphate + Dephospho-CoA (R03035, EC 2.7.7.3). Catalysed by pantetheine-phosphate adenylyltransferase: coaD (KDY119_02355).
5) Dephospho-CoA => CoA. ATP + Dephospho-CoA <=> ADP + CoA (R00130, EC 2.7.1.24). Catalysed by dephospho-CoA kinase: coaE (KDY119_01721).

[Adenine ribonucleotide biosynthesis, IMP => ADP,ATP (module M00049, complete in this genome)]
1) IMP => N6-(1,2-Dicarboxyethyl)-AMP. GTP + IMP + L-Aspartate <=> GDP + Orthophosphate + N6-(1,2-Dicarboxyethyl)-AMP (R01135, EC 6.3.4.4). Catalysed by adenylosuccinate synthase: purA (KDY119_03235).
2) N6-(1,2-Dicarboxyethyl)-AMP => AMP. N6-(1,2-Dicarboxyethyl)-AMP <=> Fumarate + AMP (R01083, EC 4.3.2.2). Catalysed by adenylosuccinate lyase: KDY119_03343.
3) AMP => ADP. ATP + AMP <=> 2 ADP (R00127, EC 2.7.4.3). Catalysed by adenylate kinase: KDY119_00837.
4) ADP => ATP. ATP + NDP <=> ADP + Nucleoside triphosphate (R00331, EC 2.7.4.6). Catalysed by nucleoside-diphosphate kinase: KDY119_01362.

[Lipoic acid biosynthesis, plants and bacteria, octanoyl-ACP => dihydrolipoyl-E2/H (module M00881, complete in this genome)]
1) Octanoyl-[acp] => [Lipoyl-carrier protein E2]-N6-octanoyl-L-lysine. Octanoyl-[acp] + Lipoyl-carrier protein E2 <=> [Lipoyl-carrier protein E2]-N6-octanoyl-L-lysine + Acyl-carrier protein (R12427, EC 2.3.1.181). Catalysed by lipoyl(octanoyl) transferase: lipB (KDY119_02115).
2) [Lipoyl-carrier protein E2]-N6-octanoyl-L-lysine => Enzyme N6-(dihydrolipoyl)lysine. [Lipoyl-carrier protein E2]-N6-octanoyl-L-lysine + [Fe-S] cluster scaffold protein carrying a [4Fe-4S]2+ cluster + 2 S-Adenosyl-L-methionine + 2 Reduced [2Fe-2S] ferredoxin + 8 H+ <=> Enzyme N6-(dihydrolipoyl)lysine + [Fe-S] cluster scaffold protein + 2 Hydrogen sulfide + 4 Fe2+ + 2 L-Methionine + 2 5'-Deoxyadenosine + 2 Oxidized [2Fe-2S] ferredoxin (R12423, EC 2.8.1.8). Catalysed by lipoyl synthase: lipA (KDY119_02116).
3) From the substrate of step 1: Octanoyl-[acp] => [Glycine cleavage system H]-N6-octanoyl-L-lysine. Octanoyl-[acp] + Glycine cleavage system H <=> [Glycine cleavage system H]-N6-octanoyl-L-lysine + Acyl-carrier protein (R12428, EC 2.3.1.181). Catalysed by lipoyl(octanoyl) transferase: lipB.
4) [Glycine cleavage system H]-N6-octanoyl-L-lysine => Dihydrolipoylprotein. [Glycine cleavage system H]-N6-octanoyl-L-lysine + [Fe-S] cluster scaffold protein carrying a [4Fe-4S]2+ cluster + 2 S-Adenosyl-L-methionine + 2 Reduced [2Fe-2S] ferredoxin + 8 H+ <=> Dihydrolipoylprotein + [Fe-S] cluster scaffold protein + 2 Hydrogen sulfide + 4 Fe2+ + 2 L-Methionine + 2 5'-Deoxyadenosine + 2 Oxidized [2Fe-2S] ferredoxin (R12424, EC 2.8.1.8). Catalysed by lipoyl synthase: lipA.

[Heme biosynthesis, plants and bacteria, glutamate => heme (module M00121, partly present)]
1) L-Glutamate => L-Glutamyl-tRNA(Glu). tRNA(Glu) + L-Glutamate + ATP <=> L-Glutamyl-tRNA(Glu) + Diphosphate + AMP (R05578, EC 6.1.1.17). Catalysed by glutamyl-tRNA synthetase: earS (KDY119_02381).
2) L-Glutamyl-tRNA(Glu) => (S)-4-Amino-5-oxopentanoate. Reaction R04109 (hemA), as in step 1 of module M00926.
3) (S)-4-Amino-5-oxopentanoate => 5-Aminolevulinate. Reaction R02272 (hemL), as in step 2 of module M00926.
4) 5-Aminolevulinate => Porphobilinogen. Reaction R00036 (hemB), as in step 3 of module M00926.
5) Porphobilinogen => Hydroxymethylbilane. Reaction R00084 (hemC), as in step 4 of module M00926.
6) Hydroxymethylbilane => Uroporphyrinogen III. Reaction R03165 (hemD), as in step 5 of module M00926.
7) Uroporphyrinogen III => Coproporphyrinogen III. Reaction R03197 (hemE), as in step 6 of module M00926.
8) Coproporphyrinogen III => Protoporphyrinogen IX. Reaction R03220 or R06895. No gene is listed for this step.
9) Protoporphyrinogen IX => Protoporphyrin. Protoporphyrinogen IX + 3 Oxygen <=> Protoporphyrin + 3 Hydrogen peroxide (R03222, EC 1.3.3.4). Catalysed by protoporphyrinogen/coproporphyrinogen III oxidase: ppoX.
10) Protoporphyrin => Heme. Protoporphyrin + Fe2+ <=> Heme + 2 H+ (R00310, EC 4.98.1.1). Catalysed by protoporphyrin/coproporphyrin ferrochelatase: KDY119_02679.

[Riboflavin biosynthesis, plants and bacteria, GTP => riboflavin/FMN/FAD (module M00125, partly present)]
1) GTP => 2,5-Diamino-6-(5-phospho-D-ribosylamino)pyrimidin-4(3H)-one. GTP + 4 H2O <=> Formate + 2,5-Diamino-6-(5-phospho-D-ribosylamino)pyrimidin-4(3H)-one + 2 Orthophosphate (R00425, EC 3.5.4.25). Catalysed by 3,4-dihydroxy 2-butanone 4-phosphate synthase / GTP cyclohydrolase II: KDY119_01834.
2) 2,5-Diamino-6-(5-phospho-D-ribosylamino)pyrimidin-4(3H)-one => 5-Amino-6-(5'-phosphoribosylamino)uracil. 2,5-Diamino-6-(5-phospho-D-ribosylamino)pyrimidin-4(3H)-one + H2O <=> 5-Amino-6-(5'-phosphoribosylamino)uracil + Ammonia (R03459, EC 3.5.4.26). Catalysed by diaminohydroxyphosphoribosylaminopyrimidine deaminase / 5-amino-6-(5-phosphoribosylamino)uracil reductase: ribD (KDY119_01836).
3) 5-Amino-6-(5'-phosphoribosylamino)uracil => 5-Amino-6-(5'-phospho-D-ribitylamino)uracil. 5-Amino-6-(5'-phospho-D-ribitylamino)uracil + NADP+ <=> 5-Amino-6-(5'-phosphoribosylamino)uracil + NADPH + H+ (R03458, EC 1.1.1.193). Catalysed by diaminohydroxyphosphoribosylaminopyrimidine deaminase / 5-amino-6-(5-phosphoribosylamino)uracil reductase: ribD.
4) 5-Amino-6-(5'-phospho-D-ribitylamino)uracil => 5-Amino-6-(1-D-ribitylamino)uracil. Reaction R07280. No gene is listed for this step.
5) New starting compound: D-Ribulose 5-phosphate => L-3,4-Dihydroxybutan-2-one 4-phosphate. D-Ribulose 5-phosphate <=> L-3,4-Dihydroxybutan-2-one 4-phosphate + Formate (R07281, EC 4.1.99.12). Catalysed by 3,4-dihydroxy 2-butanone 4-phosphate synthase / GTP cyclohydrolase II: KDY119_01834.
6) 5-Amino-6-(1-D-ribitylamino)uracil + L-3,4-Dihydroxybutan-2-one 4-phosphate => 6,7-Dimethyl-8-(D-ribityl)lumazine. 5-Amino-6-(1-D-ribitylamino)uracil + L-3,4-Dihydroxybutan-2-one 4-phosphate <=> 6,7-Dimethyl-8-(D-ribityl)lumazine + 2 H2O + Orthophosphate (R04457, EC 2.5.1.78). Catalysed by 6,7-dimethyl-8-ribityllumazine synthase: ribH (KDY119_01833).
7) 6,7-Dimethyl-8-(D-ribityl)lumazine => Riboflavin. 2 6,7-Dimethyl-8-(D-ribityl)lumazine <=> Riboflavin + 5-Amino-6-(1-D-ribitylamino)uracil (R00066, EC 2.5.1.9). Catalysed by riboflavin synthase: ribE (KDY119_01835).
8) Riboflavin => FMN. ATP + Riboflavin <=> ADP + FMN (R00549, EC 2.7.1.26). Catalysed by riboflavin kinase / FMN adenylyltransferase: ribF (KDY119_01431).
9) FMN => FAD. ATP + FMN <=> Diphosphate + FAD (R00161, EC 2.7.7.2). Catalysed by riboflavin kinase / FMN adenylyltransferase: ribF.

[Menaquinone biosynthesis, chorismate (+ polyprenyl-PP) => menaquinol (module M00116, partly present)]
1) Chorismate <=> Isochorismate (R01717, EC 5.4.4.2). Catalysed by menaquinone-specific isochorismate synthase: menF (KDY119_00723).
2) Isochorismate => 2-Succinyl-5-enolpyruvyl-6-hydroxy-3-cyclohexene-1-carboxylate. Isochorismate + 2-Oxoglutarate <=> 2-Succinyl-5-enolpyruvyl-6-hydroxy-3-cyclohexene-1-carboxylate + CO2 (R08165, EC 2.2.1.9). Catalysed by 2-succinyl-5-enolpyruvyl-6-hydroxy-3-cyclohexene-1-carboxylate synthase: menD (KDY119_00721).
3) 2-Succinyl-5-enolpyruvyl-6-hydroxy-3-cyclohexene-1-carboxylate => (1R,6R)-6-Hydroxy-2-succinylcyclohexa-2,4-diene-1-carboxylate. Reaction R08166. No gene is listed for this step.
4) (1R,6R)-6-Hydroxy-2-succinylcyclohexa-2,4-diene-1-carboxylate => 2-Succinylbenzoate. 2-Succinylbenzoate + H2O <=> (1R,6R)-6-Hydroxy-2-succinylcyclohexa-2,4-diene-1-carboxylate (R04031, EC 4.2.1.113). Catalysed by o-succinylbenzoate synthase: menC (KDY119_00719).
5) 2-Succinylbenzoate => 2-Succinylbenzoyl-CoA. ATP + 2-Succinylbenzoate + CoA <=> AMP + Diphosphate + 2-Succinylbenzoyl-CoA (R04030, EC 6.2.1.26). Catalysed by o-succinylbenzoate---CoA ligase: menE (KDY119_00701).
6) 2-Succinylbenzoyl-CoA => 1,4-Dihydroxy-2-naphthoyl-CoA. 2-Succinylbenzoyl-CoA <=> 1,4-Dihydroxy-2-naphthoyl-CoA + H2O (R07263, EC 4.1.3.36). Catalysed by naphthoate synthase: menB (KDY119_00716).
7) 1,4-Dihydroxy-2-naphthoyl-CoA => 1,4-Dihydroxy-2-naphthoate. Reaction R07262. No gene is listed for this step.
8) 1,4-Dihydroxy-2-naphthoate + all-trans-Polyprenyl diphosphate => Demethylmenaquinol. all-trans-Polyprenyl diphosphate + 1,4-Dihydroxy-2-naphthoate <=> Demethylmenaquinol + Diphosphate + CO2 (R10757, EC 2.5.1.74). Catalysed by 1,4-dihydroxy-2-naphthoate polyprenyltransferase: menA (KDY119_00700).
9) Demethylmenaquinol => Menaquinol. Demethylmenaquinol + S-Adenosyl-L-methionine <=> Menaquinol + S-Adenosyl-L-homocysteine (R09736, EC 2.1.1.163). Catalysed by demethylmenaquinone methyltransferase / 2-methoxy-6-polyprenyl-1,4-benzoquinol methylase: KDY119_00725.

[De novo pyrimidine biosynthesis, glutamine (+ PRPP) => UMP (module M00051, partly present)]
1) L-Glutamine => Carbamoyl phosphate. 2 ATP + L-Glutamine + HCO3- + H2O <=> 2 ADP + Orthophosphate + L-Glutamate + Carbamoyl phosphate (R00575, EC 6.3.5.5). Catalysed by carbamoyl-phosphate synthase large subunit: carB (KDY119_01853); carbamoyl-phosphate synthase small subunit: carA (KDY119_01854).
2) Carbamoyl phosphate => N-Carbamoyl-L-aspartate. Carbamoyl phosphate + L-Aspartate <=> Orthophosphate + N-Carbamoyl-L-aspartate (R01397, EC 2.1.3.2). Catalysed by aspartate carbamoyltransferase catalytic subunit: pyrB (KDY119_01857).
3) N-Carbamoyl-L-aspartate => (S)-Dihydroorotate. (S)-Dihydroorotate + H2O <=> N-Carbamoyl-L-aspartate (R01993, EC 3.5.2.3). Catalysed by dihydroorotase: KDY119_01856.
4) (S)-Dihydroorotate => Orotate. (S)-Dihydroorotate + Quinone <=> Orotate + Hydroquinone (R01868, EC 1.3.5.2). Catalysed by dihydroorotate dehydrogenase: pyrD (KDY119_02106).
5) Orotate + 5-Phospho-alpha-D-ribose 1-diphosphate => Orotidine 5'-phosphate. Orotidine 5'-phosphate + Diphosphate <=> Orotate + 5-Phospho-alpha-D-ribose 1-diphosphate (R01870, EC 2.4.2.10). Catalysed by orotate phosphoribosyltransferase: pyrE (KDY119_03246), KDY119_03459.
6) Orotidine 5'-phosphate => UMP. Orotidine 5'-phosphate <=> UMP + CO2 (R00965, EC 4.1.1.23). Catalysed by orotidine-5'-phosphate decarboxylase: pyrF (KDY119_01852).

[Thiamine biosynthesis, prokaryotes, AIR (+ DXP/glycine) => TMP/TPP (module M00895, partly present)]
1) Sulfur-carrier protein => Adenylyl-[sulfur-carrier protein]. Reaction R07459. No gene is listed for this step.
2) Adenylyl-[sulfur-carrier protein] => Thiocarboxy-[sulfur-carrier protein]. Reaction R07461. No gene is listed for this step.
3) New starting compound: Glycine => Iminoglycine. Glycine + Oxygen <=> Iminoglycine + Hydrogen peroxide (R07463, EC 1.4.3.19). Catalysed by glycine oxidase: KDY119_00901.
4) 1-Deoxy-D-xylulose 5-phosphate + Iminoglycine + Thiocarboxy-[sulfur-carrier protein] => 2-[(2R,5Z)-2-Carboxy-4-methylthiazol-5(2H)-ylidene]ethyl phosphate. 1-Deoxy-D-xylulose 5-phosphate + Iminoglycine + Thiocarboxy-[sulfur-carrier protein] <=> 2-[(2R,5Z)-2-Carboxy-4-methylthiazol-5(2H)-ylidene]ethyl phosphate + Sulfur-carrier protein + 2 H2O (R10247, EC 2.8.1.10). Catalysed by thiazole synthase: thiG (KDY119_00899).
5) 2-[(2R,5Z)-2-Carboxy-4-methylthiazol-5(2H)-ylidene]ethyl phosphate => 2-(2-Carboxy-4-methylthiazol-5-yl)ethyl phosphate. Reaction R09977. No gene is listed for this step.
6) New starting compound: Aminoimidazole ribotide => 4-Amino-2-methyl-5-(phosphooxymethyl)pyrimidine. Aminoimidazole ribotide + S-Adenosyl-L-methionine <=> 4-Amino-2-methyl-5-(phosphooxymethyl)pyrimidine + 5'-Deoxyadenosine + L-Methionine + Formate + CO (R03472, EC 4.1.99.17). Catalysed by phosphomethylpyrimidine synthase: thiC (KDY119_03451).
7) 4-Amino-2-methyl-5-(phosphooxymethyl)pyrimidine => 4-Amino-5-hydroxymethyl-2-methylpyrimidine diphosphate. ATP + 4-Amino-2-methyl-5-(phosphooxymethyl)pyrimidine <=> ADP + 4-Amino-5-hydroxymethyl-2-methylpyrimidine diphosphate (R04509, EC 2.7.4.7). Catalysed by hydroxymethylpyrimidine/phosphomethylpyrimidine kinase: thiD (KDY119_01550).
8) 4-Amino-5-hydroxymethyl-2-methylpyrimidine diphosphate + 2-(2-Carboxy-4-methylthiazol-5-yl)ethyl phosphate => Thiamin monophosphate. 4-Amino-5-hydroxymethyl-2-methylpyrimidine diphosphate + 2-(2-Carboxy-4-methylthiazol-5-yl)ethyl phosphate <=> Thiamin monophosphate + Diphosphate + CO2 (R10712, EC 2.5.1.3). Catalysed by thiamine-phosphate pyrophosphorylase: thiE (KDY119_00902).
9) Thiamin monophosphate => Thiamin diphosphate. ATP + Thiamin monophosphate <=> ADP + Thiamin diphosphate (R00617, EC 2.7.4.16). Catalysed by thiamine-monophosphate kinase: thiL (KDY119_02362).

[F420 biosynthesis, archaea (module M00378, partly present)]
1) 5-Amino-6-(1-D-ribitylamino)uracil => 5-Amino-5-(4-hydroxybenzyl)-6-(D-ribitylimino)-5,6-dihydrouracil. Reaction R12161. No gene is listed for this step.
2) 5-Amino-5-(4-hydroxybenzyl)-6-(D-ribitylimino)-5,6-dihydrouracil => 7,8-Didemethyl-8-hydroxy-5-deazariboflavin. Reaction R12162. No gene is listed for this step.
3) New starting compound: (2S)-2-Phospholactate => (2S)-Lactyl-2-diphospho-5'-guanosine. (2S)-2-Phospholactate + GTP <=> (2S)-Lactyl-2-diphospho-5'-guanosine + Diphosphate (R09397, EC 2.7.7.68). Catalysed by 2-phospho-L-lactate/phosphoenolpyruvate guanylyltransferase: cofC (KDY119_01329).
4) (2S)-Lactyl-2-diphospho-5'-guanosine + 7,8-Didemethyl-8-hydroxy-5-deazariboflavin => Coenzyme F420-0. 7,8-Didemethyl-8-hydroxy-5-deazariboflavin + (2S)-Lactyl-2-diphospho-5'-guanosine <=> Coenzyme F420-0 + GMP (R09398, EC 2.7.8.28). Catalysed by LPPG:FO 2-phospho-L-lactate transferase: cofD (KDY119_01330).
5) Coenzyme F420-0 => Coenzyme F420-1. Coenzyme F420-0 + GTP + L-Glutamate <=> Coenzyme F420-1 + GDP + Orthophosphate (R09399, EC 6.3.2.31). Catalysed by coenzyme F420-0:L-glutamate ligase / coenzyme F420-1:gamma-L-glutamate ligase: cofE (KDY119_01324).
6) Coenzyme F420-1 => Coenzyme F420. Coenzyme F420-1 + GTP + L-Glutamate <=> Coenzyme F420 + GDP + Orthophosphate (R09400, EC 6.3.2.34). Catalysed by coenzyme F420-0:L-glutamate ligase / coenzyme F420-1:gamma-L-glutamate ligase: cofE.

[C1-unit interconversion, prokaryotes (module M00140, partly present)]
1) Tetrahydrofolate => 5,10-Methylenetetrahydrofolate. 5,10-Methylenetetrahydrofolate + Glycine + H2O <=> Tetrahydrofolate + L-Serine (R00945, EC 2.1.2.1). Catalysed by glycine hydroxymethyltransferase: glyA (KDY119_00955).
2) 5,10-Methylenetetrahydrofolate <=> 5,10-Methenyltetrahydrofolate. 5,10-Methylenetetrahydrofolate + NADP+ <=> 5,10-Methenyltetrahydrofolate + NADPH (R01220, EC 1.5.1.5). Catalysed by methylenetetrahydrofolate dehydrogenase (NADP+) / methenyltetrahydrofolate cyclohydrolase: folD (KDY119_00956).
3) 5,10-Methenyltetrahydrofolate <=> 10-Formyltetrahydrofolate. 5,10-Methenyltetrahydrofolate + H2O <=> 10-Formyltetrahydrofolate + H+ (R01655, EC 3.5.4.9). Catalysed by methylenetetrahydrofolate dehydrogenase (NADP+) / methenyltetrahydrofolate cyclohydrolase: folD.
4) 10-Formyltetrahydrofolate => Tetrahydrofolate. Reaction R00943. No gene is listed for this step.

[Further reactions]
  Malonyl-[acp] methyl ester => 3-Ketoglutaryl-[acp] methyl ester. Malonyl-[acp] methyl ester + Malonyl-[acyl-carrier protein] <=> 3-Ketoglutaryl-[acp] methyl ester + CO2 + Acyl-carrier protein (R10115, EC 2.3.1.179). Catalysed by 3-oxoacyl-[acyl-carrier-protein] synthase II: fabF (KDY119_02155).
  3-Ketoglutaryl-[acp] methyl ester => 3-Hydroxyglutaryl-[acp] methyl ester. 3-Ketoglutaryl-[acp] methyl ester + NADPH + H+ <=> 3-Hydroxyglutaryl-[acp] methyl ester + NADP+ (R10116, EC 1.1.1.100). Catalysed by 3-oxoacyl-[acyl-carrier protein] reductase: idnO (KDY119_00174), KDY119_03205.
  Glutaryl-[acp] methyl ester => 3-Ketopimeloyl-[acp] methyl ester. Glutaryl-[acp] methyl ester + Malonyl-[acyl-carrier protein] <=> 3-Ketopimeloyl-[acp] methyl ester + CO2 + Acyl-carrier protein (R10119, EC 2.3.1.179). Catalysed by 3-oxoacyl-[acyl-carrier-protein] synthase II: fabF.
  3-Ketopimeloyl-[acp] methyl ester => 3-Hydroxypimeloyl-[acp] methyl ester. 3-Ketopimeloyl-[acp] methyl ester + NADPH + H+ <=> 3-Hydroxypimeloyl-[acp] methyl ester + NADP+ (R10120, EC 1.1.1.100). Catalysed by 3-oxoacyl-[acyl-carrier protein] reductase: idnO, KDY119_03205.
  2-Methoxy-6-all-trans-polyprenyl-1,4-benzoquinol => 5-Methoxy-2-methyl-3-(all-trans-polyprenyl)benzene-1,4-diol. S-Adenosyl-L-methionine + 2-Methoxy-6-all-trans-polyprenyl-1,4-benzoquinol <=> S-Adenosyl-L-homocysteine + 5-Methoxy-2-methyl-3-(all-trans-polyprenyl)benzene-1,4-diol (R09737, EC 2.1.1.201). Catalysed by demethylmenaquinone methyltransferase / 2-methoxy-6-polyprenyl-1,4-benzoquinol methylase: KDY119_00725.
  N1-(5-Phospho-alpha-D-ribosyl)-5,6-dimethylbenzimidazole => alpha-Ribazole. N1-(5-Phospho-alpha-D-ribosyl)-5,6-dimethylbenzimidazole + H2O <=> alpha-Ribazole + Orthophosphate (R04594, EC 3.1.3.73). Catalysed by ribonuclease H / adenosylcobalamin/alpha-ribazole phosphatase: KDY119_02131.
  D-Fructose 6-phosphate => D-Mannose 6-phosphate. D-Mannose 6-phosphate <=> D-Fructose 6-phosphate (R00772, EC 5.3.1.8). Catalysed by mannose-6-phosphate isomerase: manA (KDY119_00972), KDY119_02906.
  6-(Hydroxymethyl)-7,8-dihydropterin => Dihydropteroate. 6-(Hydroxymethyl)-7,8-dihydropterin + 4-Aminobenzoate <=> Dihydropteroate + H2O (R03066, EC 2.5.1.15). Catalysed by dihydropteroate synthase: folP (KDY119_00594), KDY119_01123.
  6-Hydroxymethyl-7,8-dihydropterin diphosphate => Dihydropteroate. 6-Hydroxymethyl-7,8-dihydropterin diphosphate + 4-Aminobenzoate <=> Diphosphate + Dihydropteroate (R03067, EC 2.5.1.15). Catalysed by dihydropteroate synthase: folP, KDY119_01123.
  Dihydropteroate => Dihydrofolate. ATP + Dihydropteroate + L-Glutamate <=> ADP + Orthophosphate + Dihydrofolate (R02237, EC 6.3.2.12, 6.3.2.17). Catalysed by dihydrofolate synthase / folylpolyglutamate synthase: folC (KDY119_01357).
  Dihydrofolate <=> Tetrahydrofolate. Tetrahydrofolate + NAD+ <=> Dihydrofolate + NADH + H+ (R00936, EC 1.5.1.3). Catalysed by dihydrofolate reductase: KDY119_02892.
  Dihydrofolate <=> Tetrahydrofolate. Tetrahydrofolate + NADP+ <=> Dihydrofolate + NADPH + H+ (R00939, EC 1.5.1.3). Catalysed by dihydrofolate reductase: KDY119_02892.
  D-Glucose 1-phosphate => UDP-glucose. UTP + D-Glucose 1-phosphate <=> Diphosphate + UDP-glucose (R00289, EC 2.7.7.9). Catalysed by UTP--glucose-1-phosphate uridylyltransferase: ugp2 (KDY119_01786).
  2-Oxo-3-hydroxy-4-phosphobutanoate <=> O-Phospho-4-hydroxy-L-threonine. O-Phospho-4-hydroxy-L-threonine + 2-Oxoglutarate <=> 2-Oxo-3-hydroxy-4-phosphobutanoate + L-Glutamate (R05085, EC 2.6.1.52). Catalysed by phosphoserine aminotransferase: serC (KDY119_02903).
  Pyridoxine phosphate => Pyridoxal phosphate. Pyridoxine phosphate + Oxygen <=> Hydrogen peroxide + Pyridoxal phosphate (R00278, EC 1.4.3.5). Catalysed by pyridoxamine 5'-phosphate oxidase: pdxH (KDY119_00092), KDY119_03108.
  Thiamin monophosphate => Thiamine. Thiamin monophosphate + H2O <=> Thiamine + Orthophosphate (R02135, EC 3.1.3.1). Catalysed by alkaline phosphatase: phoA (KDY119_01819).
  (2R)-O-Phospho-3-sulfolactate => (2R)-3-Sulfolactate. (2R)-O-Phospho-3-sulfolactate + H2O <=> (2R)-3-Sulfolactate + Orthophosphate (R05789, EC 3.1.3.71). Catalysed by 2-phosphosulfolactate phosphatase: comB (KDY119_03520).
  GTP => (8S)-3',8-Cyclo-7,8-dihydroguanosine 5'-triphosphate. GTP + S-Adenosyl-L-methionine + Reduced acceptor <=> (8S)-3',8-Cyclo-7,8-dihydroguanosine 5'-triphosphate + 5'-Deoxyadenosine + L-Methionine + Acceptor (R09394, EC 4.1.99.22). Catalysed by GTP 3',8-cyclase: KDY119_02437.
  (8S)-3',8-Cyclo-7,8-dihydroguanosine 5'-triphosphate => Precursor Z. (8S)-3',8-Cyclo-7,8-dihydroguanosine 5'-triphosphate + H2O <=> Precursor Z + Diphosphate (R11372, EC 4.6.1.17). Catalysed by cyclic pyranopterin monophosphate synthase: KDY119_02432.
  Adenylated molybdopterin => Molybdoenzyme molybdenum cofactor. Adenylated molybdopterin + Molybdate <=> Molybdoenzyme molybdenum cofactor + AMP + H2O (R09735, EC 2.10.1.1). Catalysed by molybdopterin molybdotransferase: modC (KDY119_02433), moeA (KDY119_03503).
  D-Ribose 5-phosphate + D-Glyceraldehyde 3-phosphate + L-Glutamine => Pyridoxal phosphate. D-Ribose 5-phosphate + D-Glyceraldehyde 3-phosphate + L-Glutamine <=> Pyridoxal phosphate + L-Glutamate + 3 H2O + Orthophosphate (R10089, EC 4.3.3.6). Catalysed by pyridoxal 5'-phosphate synthase pdxS subunit: pdxS (KDY119_01907); pyridoxal 5'-phosphate synthase pdxT subunit: pdxT (KDY119_01905).
  7,8-Dihydroneopterin 3'-triphosphate => 7,8-Dihydroneopterin. 7,8-Dihydroneopterin 3'-triphosphate + 3 H2O <=> 7,8-Dihydroneopterin + 3 Orthophosphate (R04620, EC 3.1.3.1). Catalysed by alkaline phosphatase: phoA.
  Chorismate => 4-Amino-4-deoxychorismate. Chorismate + L-Glutamine <=> 4-Amino-4-deoxychorismate + L-Glutamate (R01716, EC 2.6.1.85). Catalysed by para-aminobenzoate synthetase component II: trpG (KDY119_03764); para-aminobenzoate synthetase component I: pabB (KDY119_01928).
  Phylloquinone => Phylloquinol. Phylloquinone + NADH + H+ <=> Phylloquinol + NAD+ (R03816, EC 1.6.5.2). Catalysed by NAD(P)H dehydrogenase (quinone): qorB (KDY119_03302), KDY119_03607.
  Heme => Heme O. Heme + H2O + trans,trans-Farnesyl diphosphate <=> Heme O + Diphosphate (R07411, EC 2.5.1.141). Catalysed by heme o synthase: ctaB (KDY119_01747).
  Heme O => Heme A. Heme O + H2O + 2 Acceptor <=> Heme A + 2 Reduced acceptor (R07412, EC 1.17.99.9). Catalysed by heme a synthase: KDY119_01588.
  GTP => 7,8-Dihydroneopterin 3'-triphosphate. GTP + H2O <=> 7,8-Dihydroneopterin 3'-triphosphate + Formate (R00424, EC 3.5.4.16). Catalysed by GTP cyclohydrolase IA: gch1 (KDY119_00593).
  4-Methyl-5-(2-phosphooxyethyl)thiazole + 4-Amino-5-hydroxymethyl-2-methylpyrimidine diphosphate => Thiamin monophosphate. 4-Amino-5-hydroxymethyl-2-methylpyrimidine diphosphate + 4-Methyl-5-(2-phosphooxyethyl)thiazole <=> Diphosphate + Thiamin monophosphate (R03223, EC 2.5.1.3). Catalysed by thiamine-phosphate pyrophosphorylase: thiE.
  Menaquinone => Menaquinol. Menaquinone + H+ + NADH <=> Menaquinol + NAD+ (R02964, EC 1.6.5.2). Catalysed by NAD(P)H dehydrogenase (quinone): qorB, KDY119_03607.
  NAD+ => NADP+. ATP + NAD+ <=> ADP + NADP+ (R00104, EC 2.7.1.23). Catalysed by NAD+ kinase: ppnK (KDY119_01576).
  Dihydrofolate <=> Folate. Dihydrofolate + NAD+ <=> Folate + NADH + H+ (R02235, EC 1.5.1.3). Catalysed by dihydrofolate reductase: KDY119_02892.
  Folate => Tetrahydrofolate. Tetrahydrofolate + 2 NAD+ <=> Folate + 2 NADH + 2 H+ (R00937, EC 1.5.1.3). Catalysed by dihydrofolate reductase: KDY119_02892.
  Tetrahydrofolate <=> THF-L-glutamate. ATP + Tetrahydrofolate + L-Glutamate <=> ADP + Orthophosphate + THF-L-glutamate (R00942, EC 6.3.2.17). Catalysed by dihydrofolate synthase / folylpolyglutamate synthase: folC.
  Folate => Tetrahydrofolate. Tetrahydrofolate + 2 NADP+ <=> Folate + 2 NADPH + 2 H+ (R00940, EC 1.5.1.3). Catalysed by dihydrofolate reductase: KDY119_02892.
  Dihydrofolate <=> Folate. Dihydrofolate + NADP+ <=> Folate + NADPH + H+ (R02236, EC 1.5.1.3). Catalysed by dihydrofolate reductase: KDY119_02892.
  4-Amino-5-hydroxymethyl-2-methylpyrimidine => 4-Amino-2-methyl-5-(phosphooxymethyl)pyrimidine. ATP + 4-Amino-5-hydroxymethyl-2-methylpyrimidine <=> ADP + 4-Amino-2-methyl-5-(phosphooxymethyl)pyrimidine (R03471, EC 2.7.1.49). Catalysed by hydroxymethylpyrimidine/phosphomethylpyrimidine kinase: thiD.
  Enzyme N6-(dihydrolipoyl)lysine <=> Enzyme N6-(lipoyl)lysine. Enzyme N6-(dihydrolipoyl)lysine + NAD+ <=> Enzyme N6-(lipoyl)lysine + NADH + H+ (R07618, EC 1.8.1.4). Catalysed by dihydrolipoyl dehydrogenase: KDY119_02111, KDY119_02253.
  Pyridoxal <=> Pyridoxal phosphate. ATP + Pyridoxal <=> ADP + Pyridoxal phosphate (R00174, EC 2.7.1.35). Catalysed by pyridoxine kinase: pdxK (KDY119_01838).
  L-Methionine => S-Adenosyl-L-methionine. Orthophosphate + Diphosphate + S-Adenosyl-L-methionine <=> ATP + L-Methionine + H2O (R00177, EC 2.5.1.6). Catalysed by S-adenosylmethionine synthetase: metK (KDY119_01845).
  Nicotinamide => Nicotinate. Nicotinamide + H2O <=> Nicotinate + Ammonia (R01268, EC 3.5.1.19). Catalysed by nicotinamidase/pyrazinamidase: KDY119_02860.
  Nicotinate => Nicotinate D-ribonucleotide. Nicotinate D-ribonucleotide + Diphosphate + ADP + Orthophosphate <=> Nicotinate + 5-Phospho-alpha-D-ribose 1-diphosphate + ATP + H2O + H+ (R01724, EC 6.3.4.21). Catalysed by nicotinate phosphoribosyltransferase: pncB (KDY119_01244).
  Pyridoxine <=> Pyridoxine phosphate. ATP + Pyridoxine <=> ADP + Pyridoxine phosphate (R01909, EC 2.7.1.35). Catalysed by pyridoxine kinase: pdxK.
  L-Cysteine => [Enzyme]-S-sulfanylcysteine. [Enzyme]-cysteine + L-Cysteine <=> [Enzyme]-S-sulfanylcysteine + L-Alanine (R07460, EC 2.8.1.7). Catalysed by cysteine desulfurase: iscS (KDY119_02099), KDY119_02428.
  Octanoic acid => [Lipoyl-carrier protein E2]-N6-octanoyl-L-lysine. ATP + Octanoic acid + Lipoyl-carrier protein E2 <=> [Lipoyl-carrier protein E2]-N6-octanoyl-L-lysine + AMP + Diphosphate (R12429, EC 6.3.1.20). Catalysed by lipoate---protein ligase: lplA (KDY119_02396).
  7,8-Dihydrobiopterin => Tetrahydrobiopterin. Tetrahydrobiopterin + NADP+ <=> 7,8-Dihydrobiopterin + NADPH + H+ (R11765, EC 1.5.1.3). Catalysed by dihydrofolate reductase: KDY119_02892.
  THF-polyglutamate <=> THF-polyglutamate. ATP + THF-polyglutamate(n) + L-Glutamate <=> ADP + Orthophosphate + THF-polyglutamate(n+1) (R04241, EC 6.3.2.17). Catalysed by dihydrofolate synthase / folylpolyglutamate synthase: folC.

[Modules complete in this genome]
  Adenine ribonucleotide biosynthesis, IMP => ADP,ATP (M00049)
  Pyrimidine ribonucleotide biosynthesis, UMP => UDP/UTP,CDP/CTP (M00052)
  NAD biosynthesis, aspartate => quinolinate => NAD (M00115)
  Pantothenate biosynthesis, valine/L-aspartate => pantothenate (M00119)
  Coenzyme A biosynthesis, pantothenate => CoA (M00120)
  Siroheme biosynthesis, glutamyl-tRNA => siroheme (M00846)
  Lipoic acid biosynthesis, plants and bacteria, octanoyl-ACP => dihydrolipoyl-E2/H (M00881)
  Heme biosynthesis, bacteria, glutamyl-tRNA => coproporphyrin III => heme (M00926)
  Pyridoxal phosphate biosynthesis, R5P + glyceraldehyde-3P + glutamine => pyridoxal-P (M00916)
